One subsystem of Lactobacillus plantarum strain FlyG7.1.6 (Tjmoutinho/Lactobacillus), a genome-scale metabolic model of Lactiplantibacillus plantarum: 7 reactions and 8 genes.
The model file names no subsystems; reactions are grouped by the subsystem or pathway that their identifiers have in BiGG, VMH, KEGG or MetaCyc, so a group may be only a fragment of its pathway.

- H2O + NAD + 3-Methylsalicylaldehyde ⇌ NADH + 2 H+ + 3-Methylsalicylate in the cytosol. rxn04723 (EC 1.2.1.-), encoded by 1590_._618_._peg_._1782.
- NAD + (2-Naphthyl)methanol ⇌ NADH + H+ + 2-Naphthaldehyde in the cytosol. (2-naphthyl)methanol:NAD+ oxidoreductase (EC 1.1.1.1), encoded by 1590_._618_._peg_._1013 or 1590_._618_._peg_._1014 or 1590_._618_._peg_._1486 or 1590_._618_._peg_._166 or 1590_._618_._peg_._3126 or 1590_._618_._peg_._757 or 1590_._618_._peg_._758.
- H2O + NAD + 2-Naphthaldehyde ⇌ NADH + 2 H+ + 2-Naphthoic acid in the cytosol. rxn04737 (EC 1.2.1.-), encoded by 1590_._618_._peg_._1782.
- H2O + NAD + Salicylaldehyde ⇌ NADH + 2 H+ + SALC in the cytosol. salicylaldehyde:NAD+ oxidoreductase (EC 1.2.1.-, 1.2.1.65), encoded by 1590_._618_._peg_._1782.
- NAD + 1-Naphthalenemethanol ⇌ NADH + H+ + 1-Naphthaldehyde in the cytosol. 1-hydroxymethylnaphthalene:NAD+ oxidoreductase (EC 1.1.1.1), encoded by 1590_._618_._peg_._1013 or 1590_._618_._peg_._1014 or 1590_._618_._peg_._1486 or 1590_._618_._peg_._166 or 1590_._618_._peg_._3126 or 1590_._618_._peg_._757 or 1590_._618_._peg_._758.
- H2O + NAD + 1-Naphthaldehyde ⇌ NADH + 2 H+ + 1-Naphthoic acid in the cytosol. rxn04727 (EC 1.2.1.-), encoded by 1590_._618_._peg_._1782.
- H2O + NAD + 4-Hydroxymethylsalicylaldehyde ⇌ NADH + 2 H+ + 4-Hydroxymethylsalicylate in the cytosol. rxn04744 (EC 1.2.1.-), encoded by 1590_._618_._peg_._1782.

Subsystem: Naphthalene degradation